One subsystem of Path2Models BMID000000142651, a genome-scale metabolic model of Morganella morganii subsp. morganii KT: 20 reactions and 16 genes.
The model assigns no subsystems; reactions are grouped by the KEGG pathway of their KEGG reaction, so a group may be only a fragment of its pathway. Arrows are two-way because the pipeline did not curate directions.

- sedoheptulose 7-phosphate(2-) <=> D-glycero-beta-D-manno-heptose 7-phosphate in the intracellular. D-glycero-beta-D-manno-heptose-7-phosphate aldose-ketose-isomerase (EC 5.3.1.28), encoded by MU9_1265.
- H(+) + D-glycero-beta-D-manno-heptose 1,7-bisphosphate + ADP <=> D-glycero-beta-D-manno-heptose 7-phosphate + ATP in the intracellular. ATP:D-glycero-beta-D-manno-heptose 7-phosphate 1-phosphotransferase (EC 2.7.1.167), encoded by MU9_868.
- D-glycero-beta-D-manno-heptose 1,7-bisphosphate + H2O <=> D-glycero-beta-D-manno-heptose 1-phosphate + phosphate in the intracellular. D-glycero-beta-D-manno-heptose 1,7-bisphosphate 7-phosphohydrolase (EC 3.1.3.82), encoded by MU9_960.
- H(+) + D-glycero-beta-D-manno-heptose 1-phosphate + ATP <=> diphosphate(3-) + ADP-D-glycero-D-manno-heptose(2-) in the intracellular. ATP:D-glycero-beta-D-manno-heptose 1-phosphate adenylyltransferase (EC 2.7.7.70), encoded by MU9_868.
- ADP-D-glycero-D-manno-heptose(2-) <=> ADP-L-glycero-beta-D-manno-heptose in the intracellular. ADP-D-glycero-D-manno-heptose 6-epimerase (EC 5.1.3.20), encoded by MU9_546.
- H(+) + diphosphate(3-) + CMP-3-deoxy-D-manno-octulosonate <=> CTP(3-) + 3-deoxy-D-manno-octulosonate in the intracellular. CTP:3-deoxy-D-manno-octulosonate cytidylyltransferase (EC 2.7.7.38), encoded by MU9_1540.
- phosphate + 3-deoxy-D-manno-octulosonate <=> 8-phosphonato-3-deoxy-D-manno-oct-2-ulosonate(3-) + H2O in the intracellular. 3-Deoxy-D-manno-octulosonate-8-phosphate 8-phosphohydrolase (EC 3.1.3.45), encoded by MU9_3353.
- D-arabinose 5-phosphate + H2O + phosphoenolpyruvate <=> 8-phosphonato-3-deoxy-D-manno-oct-2-ulosonate(3-) + phosphate in the intracellular. phosphoenolpyruvate:D-arabinose-5-phosphate C-(1-carboxyvinyl)transferase (phosphate-hydrolysing, 2-carboxy-2-oxoethyl-forming) (EC 2.5.1.55, 4.1.2.16), encoded by MU9_1994.
- holo-[acyl-carrier protein] + Kdo2-lipid A(6-) <=> (KDO)2-(lauroyl)-lipid IVA + myristoyl-[acyl-carrier protein] in the intracellular. R05075 (EC 2.3.1.-), encoded by MU9_2024.
- (KDO)2-(lauroyl)-lipid IVA + holo-[acyl-carrier protein] <=> a dodecanoyl-[acp] + (KDO)2-lipid IVA in the intracellular. R05146 (EC 2.3.1.-), encoded by MU9_1741.
- H(+) + CMP + (KDO)2-lipid IVA <=> (KDO)-lipid IVA + CMP-3-deoxy-D-manno-octulosonate in the intracellular. CMP-3-deoxy-D-manno-oct-2-ulosonate:(KDO)-lipid IVA 3-deoxy-D-manno-oct-2-ulosonate transferase (EC 2.4.99.13), encoded by MU9_539.
- H(+) + (KDO)-lipid IVA + CMP <=> lipid IVA(4-) + CMP-3-deoxy-D-manno-octulosonate in the intracellular. CMP-3-deoxy-D-manno-oct-2-ulosonate:lipid IVA 3-deoxy-D-manno-oct-2-ulosonate transferase (EC 2.4.99.12), encoded by MU9_539.
- H(+) + lipid IVA(4-) + ADP <=> lipid A disaccharide + ATP in the intracellular. ATP:2,3,2',3'-tetrakis(3-hydroxytetradecanoyl)-D-glucosaminyl-beta-D-1,6-glucosaminyl-alpha-phosphate 4-O'-phosphotransferase (EC 2.7.1.130), encoded by MU9_1537.
- H(+) + lipid A disaccharide + UDP <=> UDP-2,3-bis(3-hydroxytetradecanoyl)-D-glucosamine(2-) + lipid X(2-) in the intracellular. UDP-2,3-bis(3-hydroxytetradecanoyl)glucosamine:2,3-bis-(3-hydroxytetradecanoyl)-alpha-D-glucosaminyl-1-phosphate 2,3-bis(3-hydroxytetradecanoyl)-glucosaminyltransferase (EC 2.4.1.182), encoded by MU9_947.
- 2 H(+) + lipid X(2-) + UMP(2-) <=> UDP-2,3-bis(3-hydroxytetradecanoyl)-D-glucosamine(2-) + H2O in the intracellular. UDP-2,3-bis[(3R)-3-hydroxymyristoyl]-alpha-D-glucosamine 2,3-bis[(3R)-3-hydroxymyristoyl]-beta-D-glucosaminyl 1-phosphate phosphohydrolase (EC 3.6.1.54), encoded by MU9_3183.
- UDP-2,3-bis(3-hydroxytetradecanoyl)-D-glucosamine(2-) + holo-[acyl-carrier protein] <=> (3R)-3-Hydroxytetradecanoyl-[acyl-carrier protein] + UDP-3-O-[(3R)-3-hydroxytetradecanoyl]-D-glucosamine(1-) in the intracellular. (3R)-3-hydroxymyristoyl-[acyl-carrier protein]:UDP-3-O-[(3R)-3-hydroxymyristoyl]-alpha-D-glucosamine N-acetyltransferase (EC 2.3.1.191), encoded by MU9_944.
- UDP-3-O-[(3R)-3-hydroxytetradecanoyl]-N-acetyl-alpha-D-glucosamine + holo-[acyl-carrier protein] <=> (3R)-3-Hydroxytetradecanoyl-[acyl-carrier protein] + UDP-N-acetyl-alpha-D-glucosamine(2-) in the intracellular. (R)-3-Hydroxytetradecanoly-[acyl-carrier-protein]:UDP-N-acetyl-glucosamine 3-O-(3-hydroxytetradecanoyl)transferase (EC 2.3.1.129), encoded by MU9_946.
- H2O + UDP-3-O-[(3R)-3-hydroxytetradecanoyl]-N-acetyl-alpha-D-glucosamine <=> UDP-3-O-[(3R)-3-hydroxytetradecanoyl]-D-glucosamine(1-) + acetate in the intracellular. UDP-3-O-[(3R)-3-hydroxymyristoyl]-N-acetylglucosamine amidohydrolase (EC 3.5.1.108), encoded by MU9_3052.
- H2O + D-glycero-alpha-D-manno-heptose 1,7-bisphosphate <=> D-glycero-alpha-D-manno-heptose 1-phosphate + phosphate in the intracellular. D-glycero-alpha-D-manno-heptose 1,7-bisphosphate 7-phosphohydrolase (EC 3.1.3.83), encoded by MU9_960.
- sedoheptulose 7-phosphate(2-) <=> D-glycero-alpha-D-manno-heptose 7-phosphate in the intracellular. D-glycero-alpha-D-manno-heptose 7-phosphate aldose-ketose-isomerase (EC 5.3.1.28), encoded by MU9_1265.

Subsystem: Lipopolysaccharide biosynthesis